AGORA2 Moraxella catarrhalis BC8: Histidine metabolism
Organism: Moraxella catarrhalis BC8
15 reactions and 22 genes.
Reactions are grouped by the subsystem they have in other AGORA2 strains.

reaction | equation | compartment | EC | gene rule | PMID
ATP phosphoribosyltransferase | ATP + 5-Phospho-alpha-D-ribose 1-diphosphate -> Diphosphate + 1-(5-Phosphoribosyl)-ATP | cytoplasm | 2.4.2.17 | 857574.3.805_2.peg | -
phosphoribosyl-ATP pyrophosphatase | H2O + 1-(5-Phosphoribosyl)-ATP -> H+ + Diphosphate + 1-(5-Phosphoribosyl)-AMP | cytoplasm | 3.6.1.31 | 857574.3.317_5_4.peg | -
phosphoribosyl-AMP cyclohydrolase | H2O + 1-(5-Phosphoribosyl)-AMP -> 1-(5-Phosphoribosyl)-5-[(5-phosphoribosylamino)methylideneamino]imidazole-4-carboxamide | cytoplasm | 3.5.4.19 | 857574.3.317_5_4.peg | -
1-(5-phosphoribosyl)-5-[(5-phosphoribosylamino)methylideneamino)imidazole-4-carboxamide isomerase | 1-(5-Phosphoribosyl)-5-[(5-phosphoribosylamino)methylideneamino]imidazole-4-carboxamide <-> 5-[(5-phospho-1-deoxyribulos-1-ylamino)methylideneamino]-1-(5-phosphoribosyl)imidazole-4-carboxamide | cytoplasm | 5.3.1.16 | 857574.3.500_6.peg | -
Imidazole-glycerol-3-phosphate synthase | L-glutamine + 5-[(5-phospho-1-deoxyribulos-1-ylamino)methylideneamino]-1-(5-phosphoribosyl)imidazole-4-carboxamide -> 5-Amino-1-(5-Phospho-D-ribosyl)imidazole-4-carboxamide + D-erythro-1-(Imidazol-4-yl)glycerol 3-phosphate + L-glutamate + H+ | cytoplasm | 2.4.2.- | 857574.3.1836_7.peg | -
imidazoleglycerol-phosphate dehydratase | D-erythro-1-(Imidazol-4-yl)glycerol 3-phosphate -> H2O + 3-(Imidazol-4-yl)-2-oxopropyl phosphate | cytoplasm | 4.2.1.19 | 857574.3.1837_8.peg | -
Histidinol-phosphate aminotransferase (EC 2.6.1.9) | 2-Oxoglutarate + L-Histidinol phosphate <-> L-glutamate + 3-(Imidazol-4-yl)-2-oxopropyl phosphate | cytoplasm | 2.6.1.9 | 857574.3.1939_9.peg | -
histidinol dehydrogenase | H2O + L-Histidinol + 2 NAD+ -> 3 H+ + L-histidine + 2 NADH | cytoplasm | 1.1.1.23 | 857574.3.1938_15.peg | -
Histidase | L-histidine -> Ammonium + Urocanate | cytoplasm | 4.3.1.3 | hutH [WP_003660862.1] or E9U_RS05210 | -
Urocanase | H2O + Urocanate -> 4-Imidazolone-5-propanoate | cytoplasm | 4.2.1.49 | E9U_RS05205 or hutU [WP_003665283.1] | -
Imidazolonepropionase | 4-Imidazolone-5-propanoate + H2O -> N-Formimidoyl-L-glutamate + H+ | cytoplasm | 3.5.2.7 | E9U_RS05220 or WP_003671380.1 or rocF [WP_003662279.1] or E9U_RS02095 | -
formimidoylglutamase | N-Formimidoyl-L-glutamate + H2O + H+ -> Formamide + L-glutamate | cytoplasm | 3.5.3.8 | E9U_RS05215 or E9U_RS06485 | -
L-histidinol:NAD+ oxidoreductase | L-Histidinol + NAD+ <-> H+ + L-Histidinal + NADH | cytoplasm | - | WP_003671928.1 or E9U_RS08740 or WP_003671928.1 or E9U_RS08740 | -
L-histidinal:NAD+ oxidoreductase | H2O + L-Histidinal + NAD+ -> 2 H+ + L-histidine + NADH | cytoplasm | - | WP_003671928.1 or E9U_RS08740 or E9U_RS08740 or WP_003671928.1 | -
Imidazole Acetaldeyde Dehydrogenase | H2O + imidazole-4-acetaldehyde + NAD+ -> 2 H+ + imidazol-4-ylacetate + NADH | cytoplasm | 1.2.1.3 | E9U_RS06205 or WP_003671474.1 or E9U_RS06210 | -

Genes: 857574.3.805_2.peg, E9U_RS05215, E9U_RS06485, hutH, E9U_RS05210, 857574.3.1938_15.peg, WP_003671928.1, E9U_RS08740, 857574.3.1939_9.peg, 857574.3.1836_7.peg, 857574.3.1837_8.peg, E9U_RS06205, WP_003671474.1, E9U_RS06210, E9U_RS05220, WP_003671380.1, rocF, E9U_RS02095, 857574.3.317_5_4.peg, 857574.3.500_6.peg, E9U_RS05205, hutU